One subsystem of blankName (QuantitativeBiology/ai-hackathon-humangem), a genome-scale metabolic model of Homo sapiens: 76 reactions and 71 genes.

- ADP + CTP <-> ATP + CDP in the mitochondria. ATP:CDP phosphotransferase (EC 2.7.4.6), encoded by NME3 or NME4 or NME7 or NME6 or NME1 or NME2. PMID 132087.
- ADP + dCTP <-> ATP + dCDP in the cytosol. ATP:dCDP phosphotransferase (EC 2.7.4.6), encoded by NME3 or NME4 or NME7 or NME6 or NME1 or NME2. PMID 11768308, 2546816, 2832402.
- ADP + dCDP <-> ATP + dCMP in the cytosol. ATP:dCMP phosphotransferase (EC 2.7.4.14), encoded by CMPK1. PMID 10462544, 11912132.
- dCMP + H2O -> deoxycytidine + Pi in the cytosol. 2'-deoxycytidine 5'-monophosphate phosphohydrolase (EC 3.1.3.5), encoded by ACP3 or NT5C2 or NT5C1A or NT5C3A or NT5C or NT5E or NT5C3B or RBAK or NT5C1B or NT5M. PMID 11690631, 17405878, 6284244, 7999131.
- ATP + deoxycytidine -> ADP + dCMP + H+ in the cytosol. ATP:deoxycitidine 5'-phosphotransferase (EC 2.7.1.74), encoded by DCK. PMID 12036920, 1657002, 213049, 8399394, 9342341, 9593124.
- deoxycytidine + H2O -> deoxyuridine + NH3 in the cytosol. deoxycytidine aminohydrolase (EC 3.5.4.14), encoded by AICDA or CDA.
- deoxyuridine + dGTP -> dGDP + dUMP + H+ in the cytosol. MAR06623 (EC 2.7.1.21), encoded by TK1. PMID 11812127.
- dUMP + H2O -> deoxyuridine + Pi in the cytosol. 2'-deoxyuridine 5'-monophosphate phosphohydrolase (EC 3.1.3.-), encoded by NT5C or NT5M.
- 5,10-methylene-THF + dUMP <-> dihydrofolate + dTMP in the cytosol. 5,10-Methylenetetrahydrofolate:dUMP C-methyltransferase (EC 2.1.1.45), encoded by TYMS. PMID 15375535, 15992031, 34155, 3567221, 8621617.
- dTMP + H2O -> Pi + thymidine in the cytosol. thymidylate 5'-phosphohydrolase (EC 3.1.3.5, 3.1.3.35), encoded by ACP3 or NT5C2 or NT5C1A or NT5C3A or NT5C or NT5E or NT5C3B or RBAK or NT5C1B or NT5M. PMID 14235544, 15262124, 15990964.
- 2-deoxy-D-ribose-1-phosphate + thymine <-> Pi + thymidine in the cytosol. thymidine:phosphate deoxy-alpha-D-ribosyltransferase (EC 2.4.2.1, 2.4.2.4), encoded by TYMP. PMID 15262124, 15990964.
- ADP + dTDP <-> ATP + dTMP in the cytosol. ATP:dTMP phosphotransferase (EC 2.7.4.12, 2.7.4.9), encoded by DTYMK. PMID 8845311.
- ATP + dUDP -> ADP + dUTP in the mitochondria. ATP:dUDP phosphotransferase (EC 2.7.4.6), encoded by NME3 or NME4 or NME7 or NME6 or NME1 or NME2. PMID 132087.
- dUTP + H2O -> dUMP + H+ + PPi in the mitochondria. dUTP nucleotidohydrolase (EC 3.6.1.23, 3.6.1.19), encoded by ITPA or DUT. PMID 8631816.
- dUTP + H2O + oxidized thioredoxin <-> thioredoxin + UTP in the mitochondria. 2'-deoxyuridine 5'-triphosphate:oxydized-thioredoxin 2'-oxidoreductase (EC 1.17.4.1), encoded by (RRM2B and TXN2 and RRM1 and RRM2) or (RRM2B and TXN and RRM1 and RRM2). PMID 6997299, 8483833.
- dADP + dTTP <-> dATP + dTDP in the mitochondria. MAR06615 (EC 2.7.4.6), encoded by NME3 or NME4 or NME7 or NME6 or NME1 or NME2. PMID 3026468.
- dADP + dTDP <-> dATP + dTMP in the mitochondria. MAR06612 (EC 2.7.4.9), encoded by DTYMK. PMID 8024690.
- dTMP + H2O -> Pi + thymidine in the mitochondria. thymidylate 5'-phosphohydrolase (EC 3.1.3.5, 3.1.3.35), encoded by ACP3 or NT5C2 or NT5C1A or NT5C3A or NT5C or NT5E or NT5C3B or RBAK or NT5C1B or NT5M. PMID 14235544, 15262124, 15990964.
- ATP + dTMP -> ADP + dTDP in the mitochondria. DTMP Kinase in Mitochondria, encoded by DTYMK. PMID 17403938.
- dADP + dTTP <-> dATP + dTDP in the nucleus. MAR06616 (EC 2.7.4.6), encoded by NME3 or NME4 or NME7 or NME6 or NME1 or NME2. PMID 3026468.
- dADP + dTDP <-> dATP + dTMP in the nucleus. MAR06613 (EC 2.7.4.9), encoded by DTYMK. PMID 8024690.
- 2-methyl-3-oxopropanoate + alanine <-> D-3-amino-isobutanoate + pyruvate in the mitochondria. (R)-3-Amino-2-methylpropanoate:pyruvate aminotransferase (EC 2.6.1.40), encoded by AGXT2. PMID 5773299.
- H+ + NADPH + oxidized thioredoxin -> NADP+ + thioredoxin in the cytosol. NADPH:oxidized-thioredoxin oxidoreductase (EC 1.8.1.9), encoded by TXNRD3 or TXNRD1. PMID 10462449, 11060283, 15110392.
- ADP + UDP <-> ATP + UMP in the cytosol. ATP:UMP phosphotransferase (EC 2.7.4.14, 2.7.4.4), encoded by CMPK1. PMID 10462544, 11912132, 132087, 7581800, 8867780.
- H2O + UMP -> Pi + uridine in the cytosol. uridine 5'-monophosphate phosphohydrolase (EC 3.1.3.5), encoded by NT5C2 or NT5C1A or NT5C3A or NT5C or NT5E or NT5C3B or NT5C1B or NT5M.
- ITP + uridine -> H+ + IDP + UMP in the cytosol. MAR03969 (EC 2.7.1.48), encoded by UCK1 or UCK2.
- Pi + uridine <-> ribose-1-phosphate + uracil in the cytosol. uridine:phosphate alpha-D-ribosyltransferase (EC 2.4.2.3), encoded by UPP2 or UPP1. PMID 8339277.
- PRPP + uracil -> PPi + UMP in the cytosol. UMP:diphosphate phospho-alpha-D-ribosyltransferase (EC 2.4.2.9), encoded by UPRT.
- 5,6-Dihydrouracil + NADP+ <-> H+ + NADPH + uracil in the cytosol. 5,6-Dihydrouracil:NADP+ oxidoreductase (EC 1.3.1.2), encoded by DPYD. PMID 15450176, 8429016.
- H2O + pseudouridine-5-phosphate <-> ribose-5-phosphate + uracil in the cytosol. uracil hydro-lyase (adding D-ribose 5-phosphate (EC 4.2.1.70), encoded by RPUSD4.
- ATP + uridine -> ADP + H+ + UMP in the cytosol. ATP:uridine 5'-phosphotransferase (EC 2.7.1.48), encoded by UCK1 or UCK2 or UCKL1. PMID 11306702, 9923963.
- dUTP + uridine -> dUDP + H+ + UMP in the cytosol. MAR05352 (EC 2.7.1.48), encoded by UCK1 or UCK2 or UCKL1. PMID 11306702, 11494055, 64250, 9923963.
- ADP + dUTP <-> ATP + dUDP in the cytosol. ATP:dUDP phosphotransferase (EC 2.7.4.6), encoded by NME3 or NME4 or NME7 or NME6 or NME1 or NME2. PMID 132087.
- 2 ATP + glutamine + H2O + HCO3- -> 2 ADP + carbamoyl-phosphate + glutamate + 2 H+ + Pi in the cytosol. HCO3-:L-glutamine amido-ligase (ADP-forming, carbamate-phosphorylating) (EC 6.3.5.5), encoded by CAD. PMID 2472341, 29209, 8089153.
- H+ + N-carbamoyl-L-aspartate + Pi <-> aspartate + carbamoyl-phosphate in the cytosol. carbamoyl-phosphate:L-aspartate carbamoyltransferase (EC 2.1.3.2), encoded by CAD. PMID 13319326, 29209.
- H2O + UDP -> H+ + Pi + UMP in the endoplasmic reticulum. UDP phosphohydrolase (EC 3.6.1.5, 3.6.1.6), encoded by ENTPD2 or ENTPD1 or ENTPD3 or CANT1 or ENTPD5 or ENTPD8 or ENTPD4 or ENTPD6. PMID 10858452.
- H2O + UDP -> H+ + Pi + UMP in the extracellular. UDP phosphohydrolase (EC 3.6.1.5, 3.6.1.6), encoded by ENTPD2 or ENTPD1 or ENTPD3 or CANT1 or ENTPD5 or ENTPD8 or ENTPD4 or ENTPD6. PMID 10858452.
- H2O + UDP-glucose -> glucose-1-phosphate + 2 H+ + UMP in the cytosol. UDP-glucose glucophosphohydrolase (EC 3.6.1.8, 3.6.1.9, 3.6.1.45), encoded by ENPP3 or NUDT14 or ENPP1. PMID 11579996, 11946484, 12429023, 12846830, 1315502, 2822037, 2848456, 3001038, 4403504, 7532398, 7860751, 8001561.
- CMP + H2O -> cytidine + Pi in the cytosol. cytidine-5'-monophosphate phosphohydrolase (EC 3.1.3.5), encoded by ACP3 or NT5C2 or NT5C1A or NT5C3A or NT5C or NT5E or NT5C3B or RBAK or NT5C1B or NT5M. PMID 7479738.
- cytidine + GTP -> CMP + GDP + H+ in the cytosol. GTP:cytidine 5'-phosphotransferase (EC 2.7.1.-), encoded by FAM20B or FN3KRP or NOL9 or FN3K or FGGY.
- cytidine + H2O -> NH3 + uridine in the cytosol. Cytidine aminohydrolase (EC 3.5.4.5), encoded by AICDA or CDA or APOBEC4. PMID 17066440, 17560270, 17640070, 17672864, 18306229.
- cytidine + dUTP -> CMP + dUDP + H+ in the cytosol. MAR04676 (EC 2.7.1.48), encoded by UCK1 or UCK2 or UCKL1. PMID 11306702, 9923963.
- CMP + H2O -> cytidine + Pi in the extracellular. cytidine-5'-monophosphate phosphohydrolase (EC 3.1.3.5), encoded by ACP3 or NT5C2 or NT5C1A or NT5C3A or NT5C or NT5E or NT5C3B or RBAK or NT5C1B or NT5M. PMID 7479738.
- CTP + H2O -> CDP + H+ + Pi in the extracellular. CTP phosphohydrolase (EC 3.6.1.5), encoded by ENTPD1 or ENTPD3 or ENTPD8. PMID 15652174, 16752921, 17095758.
- CDP + H2O -> CMP + H+ + Pi in the extracellular. CDP phosphohydrolase (EC 3.6.1.5), encoded by ENTPD1 or ENTPD3 or ENTPD8. PMID 15652174, 16752921, 17095758.
- H+ + PEP + UDP -> pyruvate + UTP in the cytosol. UTP:pyruvate 2-O-phosphotransferase (EC 2.7.1.40), encoded by PKM or PKLR. PMID 1009117, 7154942.
- dTDP + H+ + PEP <-> dTTP + pyruvate in the cytosol. MAR06627 (EC 2.7.1.40), encoded by PKM or PKLR. PMID 8967971, 10585400.
- dADP + dTTP <-> dATP + dTDP in the cytosol. MAR06614 (EC 2.7.4.6), encoded by NME3 or NME4 or NME7 or NME6 or NME1 or NME2. PMID 3026468.
- ADP + dTTP <-> ATP + dTDP in the cytosol. ATP:dTDP phosphotransferase (EC 2.7.4.6), encoded by NME3 or NME4 or NME7 or NME6 or NME1 or NME2. PMID 132087.
- ADP + UTP <-> ATP + UDP in the cytosol. ATP:UDP phosphotransferase (EC 2.7.4.6), encoded by NME3 or NME4 or NME7 or NME6 or NME1 or NME2. PMID 132087.
- ATP + NH3 + UTP -> ADP + CTP + H+ + Pi in the cytosol. UTP:ammonia ligase (ADP-forming) (EC 6.3.4.2), encoded by CTPS2 or CTPS1. PMID 10064135, 7695960, 8365402, 932036.
- ADP + CTP <-> ATP + CDP in the cytosol. ATP:CDP phosphotransferase (EC 2.7.4.6), encoded by NME3 or NME4 or NME7 or NME6 or NME1 or NME2. PMID 132087.
- ATP + glutamine + H2O + UTP -> ADP + CTP + glutamate + 2 H+ + Pi in the cytosol. UTP:L-glutamine amido-ligase (ADP-forming) (EC 6.3.4.2), encoded by CTPS2 or CTPS1. PMID 16820675, 932036.
- H2O + UTP -> H+ + PPi + UMP in the extracellular. uridine triphosphate pyrophosphohydrolase (EC 3.6.1.19), encoded by ITPA. PMID 15652174, 16752921, 17095758.
- 5,6-Dihydrouracil + H2O -> 3-ureidopropionate + H+ in the cytosol. 5,6-Dihydrouracil amidohydrolase (EC 3.5.2.2), encoded by DPYSL2 or DPYS. PMID 2827580.
- H+ + NADH + thymine -> dihydrothymine + NAD+ in the cytosol. 5,6-dihydrothymine:NAD+ oxidoreductase (EC 1.3.1.2), encoded by DPYD. PMID 1260500, 8615641.
- dihydrothymine + H2O -> 3-ureidoisobutyrate + H+ in the cytosol. (R)-5,6-dihydrothymine amidohydrolase (EC 3.5.2.2), encoded by DPYS. PMID 17065093.
- 3-ureidoisobutyrate + H+ + H2O -> CO2 + D-3-amino-isobutanoate + NH3 in the cytosol. (R)-3-ureidoisobutyrate amidohydrolase (EC 3.5.1.6), encoded by UPB1. PMID 10542323, 3678231, 11508704, 5773299.
- H+ + NADH + thymine -> dihydrothymine + NAD+ in the mitochondria. 5,6-dihydrothymine:NAD+ oxidoreductase (EC 1.3.1.2), encoded by DPYD. PMID 1260500, 8615641.
- H+ + NADPH + thymine -> dihydrothymine + NADP+ in the cytosol. 5,6-Dihydrothymine:NADP+ oxidoreductase (EC 1.3.1.2), encoded by DPYD. PMID 15450176.
- (S)-dihydroorotate + H2O <-> H+ + N-carbamoyl-L-aspartate in the cytosol. (S)-dihydroorotate amidohydrolase (EC 3.5.2.3), encoded by CAD. PMID 2903106, 4831620.
- (S)-dihydroorotate + FMN <-> orotate + FMNH2 in the cytosol. (S)-dihydroorotate:NAD+ oxidoreductase (EC 1.3.5.2, 1.3.1.14), encoded by DHODH. PMID 184741, 199900, 216313, 2540819, 3733756, 6186531, 7196415, 8925840, 9179295.
- orotate + PRPP -> orotidine-5-phosphate + PPi in the cytosol. Orotidine-5'-phosphate:diphosphate phospho-alpha-D-ribosyl-transferase (EC 2.4.2.10), encoded by UMPS. PMID 6338005.
- H+ + orotidine-5-phosphate -> CO2 + UMP in the cytosol. orotidine-5'-phosphate carboxy-lyase (UMP-forming) (EC 4.1.1.23), encoded by UMPS. PMID 856170, 8631878, 9042911.
- dCTP + H2O -> dUTP + NH3 in the cytosol. dCTP aminohydrolase (EC 3.5.4.13), no gene assigned.
- dUTP + H2O -> dUMP + H+ + PPi in the cytosol. DUTP Diphosphatase, no gene assigned.
- dADP + H2O + mitooxidized thioredoxin -> ADP + mitothioredoxin in the mitochondria. 2'-deoxyadenosine 5'-diphosphate:oxidized-thioredoxin 2'-oxidoreductase (EC 1.17.4.1), encoded by (RRM2B and TXN2 and RRM1 and RRM2) or (RRM2B and TXN and RRM1 and RRM2). PMID 5553404, 5671058.
- H+ + mitooxidized thioredoxin + NADPH -> mitothioredoxin + NADP+ in the mitochondria. NADPH:oxidized-thioredoxin oxidoreductase (EC 1.8.1.9), encoded by TXNRD2 or TXNRD3 or TXNRD1. PMID 5553404, 5671058.
- thioredoxin + UTP -> dUTP + H2O + oxidized thioredoxin in the nucleus. 2'-deoxyuridine 5'-triphosphate:oxydized-thioredoxin 2'-oxidoreductase (EC 1.17.4.1), encoded by (RRM2B and TXN2 and RRM1 and RRM2) or (RRM2B and TXN and RRM1 and RRM2). PMID 6997299, 8483833.
- deoxyuridine + dGTP -> dGDP + dUMP + H+ in the mitochondria. MAR06624 (EC 2.7.1.21), encoded by TK2. PMID 11812127.
- dGDP + H2O + mitooxidized thioredoxin -> GDP + mitothioredoxin in the mitochondria. 2'-deoxyguanosine 5'-diphosphate:oxidized-thioredoxin 2'-oxidoreductase (EC 1.17.4.1), encoded by (RRM2B and TXN2 and RRM1 and RRM2) or (RRM2B and TXN and RRM1 and RRM2). PMID 5553404, 5671058.
- 2-deoxy-D-ribose-1-phosphate + H2O -> deoxyribose + Pi in the cytosol. MAR08072, no gene assigned.
- cytosine + H2O -> NH3 + uracil in the cytosol. Cytosine aminohydrolase, no gene assigned.
- H2O + dGTP -> H+ + PPi + dGMP in the extracellular. 2-Deoxyguanosine 5-Triphosphate Pyrophosphohydrolase (EC 3.6.1.19), encoded by ITPA. PMID 15652174, 16752921, 17095758.
- H2O + dTTP <-> H+ + Pi + dTDP in the extracellular. DTTP Nucleotidohydrolase (EC 3.6.1.39), encoded by ENTPD1 or ENTPD3 or ENTPD8. PMID 1320895, 6097526, 6297538.
- H2O + dTDP <-> H+ + Pi + dTMP in the extracellular. DTDP Diphosphohydrolase (EC 3.6.1.5), encoded by ENTPD1 or ENTPD3 or ENTPD8. PMID 15652174, 16752921, 17095758.

Genes: NME3, NME4, NME7, NME6, NME1, NME2, AGXT2, TXNRD3, TXNRD1, UCK1, UCK2, NT5C2, NT5C1A, NT5C3A, NT5C, NT5E, NT5C3B, NT5C1B, NT5M, CMPK1, CTPS2, CTPS1, CAD, UMPS, ACP3, RBAK, ENTPD2, ENTPD1, ENTPD3, CANT1, ENTPD5, ENTPD8, ENTPD4, ENTPD6, ENPP3, NUDT14, ENPP1, FAM20B, FN3KRP, NOL9, FN3K, FGGY, PKM, PKLR, ITPA, UPRT, DPYD, DPYSL2, DPYS, TYMP, DCK, AICDA, CDA, UPP2, UPP1, APOBEC4, DHODH, DTYMK, DUT, TYMS, UCKL1, UPB1, RRM2B, TXN2, RRM1, RRM2, TXN, TXNRD2, TK1, TK2, RPUSD4

Subsystem: Pyrimidine metabolism